A KEGG organism pathway
Organism: Arthrobacter sp. 7749 (Prokaryotes > Bacteria > Actinomycetota > Arthrobacter)
Projected from a reference pathway through KEGG orthologs, so not all of it need apply to this organism.

[Reaction sequence 1 (genes listed for only part of it)]
1) Chorismate <=> Isochorismate (R01717, EC 5.4.4.2). Catalysed by menaquinone-specific isochorismate synthase: CGQ24_06165.
2) Isochorismate => 2-Succinyl-5-enolpyruvyl-6-hydroxy-3-cyclohexene-1-carboxylate. Isochorismate + 2-Oxoglutarate <=> 2-Succinyl-5-enolpyruvyl-6-hydroxy-3-cyclohexene-1-carboxylate + CO2 (R08165, EC 2.2.1.9). Catalysed by 2-succinyl-5-enolpyruvyl-6-hydroxy-3-cyclohexene-1-carboxylate synthase: menD (CGQ24_06120).
3) 2-Succinyl-5-enolpyruvyl-6-hydroxy-3-cyclohexene-1-carboxylate => (1R,6R)-6-Hydroxy-2-succinylcyclohexa-2,4-diene-1-carboxylate. Reaction R08166. No gene is listed for this step.
4) (1R,6R)-6-Hydroxy-2-succinylcyclohexa-2,4-diene-1-carboxylate => 2-Succinylbenzoate. 2-Succinylbenzoate + H2O <=> (1R,6R)-6-Hydroxy-2-succinylcyclohexa-2,4-diene-1-carboxylate (R04031, EC 4.2.1.113). Catalysed by o-succinylbenzoate synthase: CGQ24_06105.
5) 2-Succinylbenzoate => 2-Succinylbenzoyl-CoA. ATP + 2-Succinylbenzoate + CoA <=> AMP + Diphosphate + 2-Succinylbenzoyl-CoA (R04030, EC 6.2.1.26). Catalysed by o-succinylbenzoate---CoA ligase: CGQ24_05775.
6) 2-Succinylbenzoyl-CoA <=> 1,4-Dihydroxy-2-naphthoyl-CoA. 2-Succinylbenzoyl-CoA <=> 1,4-Dihydroxy-2-naphthoyl-CoA + H2O (R07263, EC 4.1.3.36). Catalysed by naphthoate synthase: CGQ24_05780.
7) 1,4-Dihydroxy-2-naphthoyl-CoA => 1,4-Dihydroxy-2-naphthoate. Reaction R07262. No gene is listed for this step.
8) 1,4-Dihydroxy-2-naphthoate + all-trans-Polyprenyl diphosphate => Demethylmenaquinol. all-trans-Polyprenyl diphosphate + 1,4-Dihydroxy-2-naphthoate <=> Demethylmenaquinol + Diphosphate + CO2 (R10757, EC 2.5.1.74). Catalysed by 1,4-dihydroxy-2-naphthoate polyprenyltransferase: CGQ24_05770.
9) Demethylmenaquinol => Menaquinol. Demethylmenaquinol + S-Adenosyl-L-methionine <=> Menaquinol + S-Adenosyl-L-homocysteine (R09736, EC 2.1.1.163). Catalysed by demethylmenaquinone methyltransferase / 2-methoxy-6-polyprenyl-1,4-benzoquinol methylase: CGQ24_06170.

[Further reactions]
- 2-Methoxy-6-all-trans-polyprenyl-1,4-benzoquinol => 5-Methoxy-2-methyl-3-(all-trans-polyprenyl)benzene-1,4-diol. S-Adenosyl-L-methionine + 2-Methoxy-6-all-trans-polyprenyl-1,4-benzoquinol <=> S-Adenosyl-L-homocysteine + 5-Methoxy-2-methyl-3-(all-trans-polyprenyl)benzene-1,4-diol (R09737, EC 2.1.1.201). Catalysed by demethylmenaquinone methyltransferase / 2-methoxy-6-polyprenyl-1,4-benzoquinol methylase: CGQ24_06170.
- Phylloquinone => Phylloquinol. Phylloquinone + NADH + H+ <=> Phylloquinol + NAD+ (R03816, EC 1.6.5.2). Catalysed by NAD(P)H dehydrogenase (quinone): CGQ24_01425, CGQ24_04395.
- Menaquinone => Menaquinol. Menaquinone + H+ + NADH <=> Menaquinol + NAD+ (R02964, EC 1.6.5.2). Catalysed by NAD(P)H dehydrogenase (quinone): CGQ24_01425, CGQ24_04395.
- 2-Polyprenyl-6-methoxy-1,4-benzoquinone + S-Adenosyl-L-methionine <=> 2-Polyprenyl-3-methyl-6-methoxy-1,4-benzoquinone + S-Adenosyl-L-homocysteine (R08774). Catalysed by demethylmenaquinone methyltransferase / 2-methoxy-6-polyprenyl-1,4-benzoquinol methylase: CGQ24_06170.

The pathway described above: Ubiquinone and other terpenoid-quinone biosynthesis - Arthrobacter sp. 7749
KEGG pathway artq00130
Class: Metabolism > Metabolism of cofactors and vitamins
